Cardiolipin Biosynthesis CL(i-12:0/i-21:0/i-19:0/i-13:0) (SMP0054212, PW055120)

Organism: Homo sapiens
Category: Disease

Steps
1. NADH + Dihydroxyacetone phosphate + Hydrogen Ion => NAD + Glycerol 3-phosphate; enzyme: Glycerol-3-phosphate dehydrogenase [NAD(+)], cytoplasmic (GPD1)
2. Isododecanoyl-CoA + Glycerol 3-phosphate => Coenzyme A + LPA(i-12:0/0:0); enzyme: Glycerol-3-phosphate acyltransferase 1, mitochondrial (GPAM)
3. LPA(i-12:0/0:0) + Isoheneicosanoyl-CoA => Coenzyme A + PA(i-12:0/i-21:0); enzyme: 1-acyl-sn-glycerol-3-phosphate acyltransferase epsilon (AGPAT5)
4. Cytidine triphosphate + PA(i-12:0/i-21:0) => CDP-DG(i-12:0/i-21:0) + Pyrophosphate; enzyme: Phosphatidate cytidylyltransferase 2 (CDS2); EC 2.7.7.41
5. CDP-DG(i-12:0/i-21:0) + Glycerol 3-phosphate => Cytidine monophosphate + PGP(i-12:0/i-21:0); enzyme: CDP-diacylglycerol--glycerol-3-phosphate 3-phosphatidyltransferase, mitochondrial (PGS1); EC 2.7.8.5
6. Water + PGP(i-12:0/i-21:0) => Phosphate + PG(i-12:0/i-21:0); enzyme: Phosphatidylglycerophosphatase and protein-tyrosine phosphatase 1 (PTPMT1)
7. CDP-DG(i-19:0/i-13:0) + PG(i-12:0/i-21:0) => Cytidine monophosphate + CL(i-12:0/i-21:0/i-19:0/i-13:0); enzyme: Cardiolipin synthase (CRLS1)

Linked pathways
Glycolysis via Dihydroxyacetone phosphate

Proteins
Phosphatidate cytidylyltransferase 2 (CDS2, O95674); Cardiolipin synthase (CRLS1, Q9UJA2); CDP-diacylglycerol--glycerol-3-phosphate 3-phosphatidyltransferase, mitochondrial (PGS1, Q32NB8); Glycerol-3-phosphate acyltransferase 1, mitochondrial (GPAM, Q9HCL2); Glycerol-3-phosphate dehydrogenase [NAD(+)], cytoplasmic (GPD1, P21695); Phosphatidylglycerophosphatase and protein-tyrosine phosphatase 1 (PTPMT1, Q8WUK0); 1-acyl-sn-glycerol-3-phosphate acyltransferase epsilon (AGPAT5, Q9NUQ2)

Metabolites
CDP-DG(i-12:0/i-21:0); CDP-DG(i-19:0/i-13:0); CL(i-12:0/i-21:0/i-19:0/i-13:0); Coenzyme A; Cytidine monophosphate; Cytidine triphosphate; Dihydroxyacetone phosphate; Glycerol 3-phosphate; Hydrogen Ion; Isododecanoyl-CoA; Isoheneicosanoyl-CoA; LPA(i-12:0/0:0); NAD; NADH; PA(i-12:0/i-21:0); PG(i-12:0/i-21:0); PGP(i-12:0/i-21:0); Phosphate; Pyrophosphate; Water

Description
Cardiolipin (CL) is an important component of the inner mitochondrial membrane where it constitutes about 20% of the total lipid composition. It is essential for the optimal function of numerous enzymes that are involved in mitochondrial energy metabolism. (Wikipedia) Cardiolipin biosynthesis occurs mainly in the mitochondria, but there also exists an alternative synthesis route for CDP-diacylglycerol that takes place in the endoplasmic reticulum. This second route may supplement this pathway. All membrane-localized enzymes are coloured dark green in the image. First, dihydroxyacetone phosphate (or glycerone phosphate) from glycolysis is used by the cytosolic enzyme glycerol-3-phosphate dehydrogenase [NAD(+)] to synthesize sn-glycerol 3-phosphate. Second, the mitochondrial outer membrane enzyme glycerol-3-phosphate acyltransferase esterifies an acyl-group to the sn-1 position of sn-glycerol 3-phosphate to form 1-acyl-sn-glycerol 3-phosphate (lysophosphatidic acid or LPA). Third, the enzyme 1-acyl-sn-glycerol-3-phosphate acyltransferase converts LPA into phosphatidic acid (PA or 1,2-diacyl-sn-glycerol 3-phosphate) by esterifying an acyl-group to the sn-2 position of the glycerol backbone. PA is then transferred to the inner mitochondrial membrane to continue cardiolipin synthesis. Fourth, magnesium-dependent phosphatidate cytidylyltransferase catalyzes the conversion of PA into CDP-diacylglycerol. Fifth, CDP-diacylglycerol--glycerol-3-phosphate 3-phosphatidyltransferase synthesizes phosphatidylglycerophosphate (PGP). Sixth, phosphatidylglycerophosphatase and protein-tyrosine phosphatase dephosphorylates PGP to form phosphatidylglycerol (PG). Last, cardiolipin synthase catalyzes the synthesis of cardiolipin by transferring a phosphatidyl group from a second CDP-diacylglycerol to PG. It requires a divalent metal cation cofactor. Newly synthesized cardiolipins undergo remodeling, a process carried out by the enzyme tafazzin. A mutated tafazzin gene disrupts this post-synthetic remodeling and causes Barth syndrome (BTHS), an X-linked human disease (PMID: 16973164). BTHS patients seem to lack acyl specificity and consequently, many potential cardiolipin species can exist (PMID: 16226238).

References
PMID 16678169, PMID 21173190, PMID 22409430, PMID 18238778, PMID 16460752, PMID 24549054, PMID 7772607, PMID 14702039, PMID 17974005